One subsystem of model_iRV930 (hongzhonglu/AlphaGEM), a genome-scale metabolic model of an organism or community that the file does not name: 5 reactions and 4 genes.

reaction | equation | compartment | EC | gene rule | PMID
S-Adenosylmethioninamine+Spermidine=>5'-Methylthioadenosine+Spermine | S-Adenosylmethioninamine + Spermidine → H+ + 5\\'-Methylthioadenosine + Spermine | CYTOPLASM | 2.5.1.16 | SPE3 [CAALFM_C206960WA] | -
4-Aminobutyraldehyde+NAD++H2O=>4-Aminobutanoate+NADH+H+ | 4-Aminobutyraldehyde + NAD+ + H2O → NADH + 4-Aminobutanoate + H+ | CYTOPLASM | 1.2.1.19 | - | -
L-Aspartate=>beta-Alanine+CO2 | L-Aspartate → beta-Alanine + CO2 | CYTOPLASM | 4.1.1.11 | - | -
ATP+(R)-Pantoate+beta-Alanine=>AMP+Diphosphate+Pantothenate | ATP + (R)-Pantoate + beta-Alanine → AMP + Pantothenate + Diphosphate | CYTOPLASM | 6.3.2.1 | PAN6 [CAALFM_CR02580WA] | -
3-Aminopropanal+NAD++H2O<=>beta-Alanine+NADH+H+ | 3-Aminopropanal + NAD+ + H2O ⇌ NADH + H+ + beta-Alanine | CYTOPLASM | 1.2.1.19, 1.2.1.5 | ALD6 [CAALFM_C405130CA] or CAALFM_C103440CA | -

Subsystem: beta-Alanine metabolism